One subsystem of 102611.3 (emmamglass/PATHGENN), a genome-scale metabolic model of Helicobacter pylori J166: 9 reactions and 5 genes.
The model file names no subsystems; reactions are grouped by the subsystem or pathway that their identifiers have in BiGG, VMH, KEGG or MetaCyc, so a group may be only a fragment of its pathway.
The model names genes by KEGG entries, such as hpl:HPB8_384. These are probably homologs, not this organism's own genes.

- R-S-Glutathione + H2O <=> R-S-Cysteinylglycine + L-Glutamate in the cytosol. (5-Glutamyl)-peptide:amino-acid 5-glutamyltransferase (EC 2.3.2.2), encoded by hpl:HPB8_384.
- H2O + GSH <=> L-Glutamate + Cys-Gly in the cytosol. Glutathione Gamma-Glutamylaminopeptidase (EC 2.3.2.2, 3.4.19.13), encoded by hpl:HPB8_384.
- L-Amino acid + GSH <=> (5-L-Glutamyl)-L-amino acid + Cys-Gly in the cytosol. Glutathione:L-Amino-Acid 5-Glutamyltransferase (EC 2.3.2.2), encoded by hpl:HPB8_384.
- H2O + Cys-Gly <=> Glycine + L-Cysteine in the cytosol. L-cysteinylglycine dipeptidase (EC 3.4.11.1, 3.4.11.2, 3.4.11.23), encoded by hpl:HPB8_766.
- H2O + R-S-Cysteinylglycine <=> R-S-Alanine + Glycine in the cytosol. Cytosol Aminopeptidase (EC 3.4.11.1, 3.4.11.2, 3.4.11.23), encoded by hpl:HPB8_766.
- NADP + Isocitrate => NADPH + CO2 + 2-Oxoglutarate in the cytosol. Isocitrate Dehydrogenase (Nadp+) (EC 1.1.1.42), encoded by hpg:HPG27_24.
- Cadaverine + S-Adenosylmethioninamine <=> Aminopropylcadaverine + H+ + 5-Methylthioadenosine in the cytosol. S-adenosylmethioninamine:cadaverine 3-aminopropyltransferase (EC 2.5.1.16), encoded by hpc:HPPC_04215.
- Spermidine + ATP + GSH => Glutathionylspermidine + ADP + Phosphate + H+ in the cytosol. gamma-L-Glutamyl-L-cysteinyl-glycine:spermidine ligase (ADP-forming) (EC 6.3.1.8, 6.3.1.9), encoded by gni:GNIT_0241.
- H2O + Glutathionylspermidine <=> GSH + Spermidine in the cytosol. gamma-L-Glutamyl-L-cysteinyl-glycine:spermidine amidase (EC 3.5.1.-, 3.5.1.78), encoded by gni:GNIT_0241.

Genes: hpl:HPB8_384, hpg:HPG27_24, hpl:HPB8_766, gni:GNIT_0241, hpc:HPPC_04215

Subsystem: Glutathione metabolism